784613.4 (emmamglass/ProbioticsAndWomensHealth): Pantothenate and CoA biosynthesis
Organism: Lactobacillus delbrueckii subsp. bulgaricus PB2003/044-T3-4
9 reactions and 5 genes.
The model file names no subsystems; reactions are grouped by the subsystem or pathway that their identifiers have in BiGG, VMH, KEGG or MetaCyc, so a group may be only a fragment of its pathway.
Gene identifiers with a prefix, such as lde:LDBND_1758, appear to be sequence matches in KEGG and can belong to other species.

1. ATP:pantothenate 4'-phosphotransferase, EC 2.7.1.33, 2.7.1.34
   Pantetheine + ATP <=> Phosphopantetheine + ADP + H+  (cytosol)
   Genes: lde:LDBND_1758

2. Pantetheine-Phosphate Adenylyltransferase, EC 2.7.7.3
   ATP + Phosphopantetheine => PPi + Dephospho-CoA  (cytosol)
   Genes: lde:LDBND_0703

3. Dephospho-Coa Kinase, EC 2.7.1.24
   Dephospho-CoA + ATP => ADP + CoA + H+  (cytosol)
   Genes: lde:LDBND_1443

4. ATP:pantothenate 4'-phosphotransferase, EC 2.7.1.33
   N-Pantothenoylcysteine + ATP <=> (R)-4'-Phosphopantothenoyl-L-cysteine + ADP + H+  (cytosol)
   Genes: lde:LDBND_1758

5. N-[(R)-4'-Phosphopantothenoyl]-L-cysteine carboxy-lyase, EC 4.1.1.36
   (R)-4'-Phosphopantothenoyl-L-cysteine + H+ => CO2 + Phosphopantetheine  (cytosol)
   Genes: lde:LDBND_0738

6. CoA:apo-[acyl-carrier-protein] pantetheinephosphotransferase, EC 2.7.8.-, 2.7.8.7
   apo-ACP + CoA <=> Adenosine 3-5-bisphosphate + ACP  (cytosol)
   Genes: lbu:LBUL_0314

7. ATP:pantothenate 4-phosphotransferase
   H2O [cytosol] + ATP [cytosol] + PAN [extracellular] => ADP [cytosol] + Phosphate [cytosol] + H+ [cytosol] + PAN [cytosol]

8. ATP:pantothenate 4'-phosphotransferase, EC 2.7.1.33
   PAN + ATP <=> 4-phosphopantothenate + ADP + H+  (cytosol)
   Genes: lde:LDBND_1758

9. (R)-4'-Phosphopantothenate:L-Cysteine Ligase, EC 6.3.2.5
   4-phosphopantothenate + CTP + L-Cysteine => PPi + CMP + 2 H+ + (R)-4'-Phosphopantothenoyl-L-cysteine  (cytosol)
   Genes: lde:LDBND_0738